AGORA2 Sarcina nov ERR171255: Heme synthesis
Organism: Sarcina nov ERR171255
5 reactions and 5 genes.

1. Coproporphyrinogen Oxidase (O2 Required) (CPPPGO), EC 1.3.3.3
   Coproporphyrinogen III + 2 H+ + O2 => 2 CO2 + 2 H2O + Protoporphyrinogen IX  (cytosol)
   Genes: ERR171255.contigs.RAST.CDS.2299

2. glutamate-1-semialdehyde aminotransferase (G1SAT), EC 5.4.3.8
   L-Glutamate 1-semialdehyde <=> 5-Amino-4-oxopentanoate  (cytosol)
   Genes: ERR171255.contigs.RAST.CDS.2900

3. Porphobilinogen Synthase (PPBNGS), EC 4.2.1.24
   2 5-Amino-4-oxopentanoate => 2 H2O + H+ + Porphobilinogen  (cytosol)
   Genes: ERR171255.contigs.RAST.CDS.2899

4. Hydroxymethylbilane Synthase (HMBS), EC 2.5.1.61, 4.3.1.8
   H2O + 4 Porphobilinogen => Hydroxymethylbilane + 4 Ammonium  (cytosol)
   Genes: ERR171255.contigs.RAST.CDS.2897

5. Uroporphyrinogen-Iii Synthase (UPP3S), EC 4.2.1.75
   Hydroxymethylbilane => H2O + Uroporphyrinogen III  (cytosol)
   Genes: ERR171255.contigs.RAST.CDS.2898

Genes: ERR171255.contigs.RAST.CDS.2299, ERR171255.contigs.RAST.CDS.2900, ERR171255.contigs.RAST.CDS.2897, ERR171255.contigs.RAST.CDS.2899, ERR171255.contigs.RAST.CDS.2898